One subsystem of Path2Models BMID000000141996, a genome-scale metabolic model of Shewanella baltica (strain OS223): 34 reactions and 56 genes.
The model assigns no subsystems; reactions are grouped by the KEGG pathway of their KEGG reaction, so a group may be only a fragment of its pathway. Arrows are two-way because the pipeline did not curate directions.

1. D-mannose 6-phosphate 1,6-phosphomutase, EC 5.4.2.8
   alpha-D-mannose 1-phosphate(2-) ⇌ D-mannopyranose 6-phosphate(2-)  (intracellular)
   Genes: Sbal223_2789
   KEGG R01818

2. UDP-glucose 4-epimerase, EC 5.1.3.2
   UDP-D-glucose(2-) ⇌ UDP-alpha-D-galactose  (intracellular)
   Genes: Sbal223_1075 or Sbal223_2870 or MetaCyc_GJ6Y_1098_MONOMER or MetaCyc_GJ6Y_2972_MONOMER
   KEGG R00291

3. UDP-glucose:alpha-D-galactose-1-phosphate uridylyltransferase, EC 2.7.7.12
   alpha-D-galactose 1-phosphate(2-) + UDP-D-glucose(2-) ⇌ alpha-D-glucose 1-phosphate(2-) + UDP-alpha-D-galactose  (intracellular)
   Genes: Sbal223_1072 or MetaCyc_GJ6Y_1095_MONOMER
   KEGG R00955

4. alpha-D-Glucose 1-phosphate 1,6-phosphomutase, EC 5.4.2.10, 5.4.2.2, 5.4.2.5, 5.4.2.6, 5.4.2.8
   alpha-D-glucose 6-phosphate(2-) ⇌ alpha-D-glucose 1-phosphate(2-)  (intracellular)
   Genes: Sbal223_2238 or MetaCyc_GJ6Y_2321_MONOMER or MetaCyc_GJ6Y_2891_MONOMER
   KEGG R00959

5. UTP:alpha-D-glucose-1-phosphate uridylyltransferase, EC 2.7.7.9
   H(+) + diphosphate(3-) + UDP-D-glucose(2-) ⇌ H(+) + UTP (3-) + alpha-D-glucose 1-phosphate(2-)  (intracellular)
   Genes: Sbal223_2869 or MetaCyc_GJ6Y_2971_MONOMER
   KEGG R00289

6. ATP:alpha-D-glucose-1-phosphate adenylyltransferase, EC 2.7.7.27
   H(+) + ATP + alpha-D-glucose 1-phosphate(2-) ⇌ diphosphate(3-) + ADP-D-glucose  (intracellular)
   Genes: Sbal223_3024 or MetaCyc_GJ6Y_3126_MONOMER
   KEGG R00948

7. UTP:N-acetyl-alpha-D-glucosamine-1-phosphate uridylyltransferase, EC 2.7.7.23
   H(+) + diphosphate(3-) + UDP-N-acetyl-alpha-D-glucosamine(2-) ⇌ H(+) + UTP (3-) + N-acetyl-alpha-D-glucosamine 1-phosphate(2-)  (intracellular)
   Genes: Sbal223_4308 or MetaCyc_GJ6Y_4444_MONOMER
   KEGG R00416

8. Acetyl-CoA:D-glucosamine-1-phosphate N-acetyltransferase, EC 2.3.1.157
   H(+) + CoA + N-acetyl-alpha-D-glucosamine 1-phosphate(2-) ⇌ acetyl-CoA(4-) + alpha-D-glucosamine 1-phosphate(1-)  (intracellular)
   Genes: Sbal223_4308 or MetaCyc_GJ6Y_4444_MONOMER
   KEGG R05332

9. acetyl-CoA:D-glucosamine-6-phosphate N-acetyltransferase, EC 2.3.1.4
   H(+) + CoA + N-acetyl-D-glucosamine 6-phosphate ⇌ acetyl-CoA(4-) + 2-ammonio-2-deoxy-D-glucopyranose 6-phosphate(1-)  (intracellular)
   Genes: Sbal223_3209
   KEGG R02058

10. L-glutamine:D-fructose-6-phosphate isomerase (deaminating), EC 2.6.1.16
   L-glutamine zwitterion + beta-D-fructofuranose 6-phosphate(2-) ⇌ 2-ammonio-2-deoxy-D-glucopyranose 6-phosphate(1-) + L-glutamate  (intracellular)
   Genes: Sbal223_3210 or Sbal223_4305 or Sbal223_1843 or MetaCyc_GJ6Y_4441_MONOMER or MetaCyc_GJ6Y_3314_MONOMER
   KEGG R00768

11. N-Acetyl-D-glucosamine-6-phosphate amidohydrolase, EC 3.5.1.25
   H2O + N-acetyl-D-glucosamine 6-phosphate ⇌ acetate + 2-ammonio-2-deoxy-D-glucopyranose 6-phosphate(1-)  (intracellular)
   Genes: Sbal223_3209 or MetaCyc_GJ6Y_3313_MONOMER
   KEGG R02059

12. D-Glucosamine 1-phosphate 1,6-phosphomutase, EC 5.4.2.10, 5.4.2.2
   alpha-D-glucosamine 1-phosphate(1-) ⇌ 2-ammonio-2-deoxy-D-glucopyranose 6-phosphate(1-)  (intracellular)
   Genes: Sbal223_1123 or Sbal223_1487 or MetaCyc_GJ6Y_1153_MONOMER or MetaCyc_GJ6Y_1530_MONOMER
   KEGG R02060

13. D-glucosamine-6-phosphate aminohydrolase (ketol isomerizing), EC 3.5.99.6
   H2O + 2-ammonio-2-deoxy-D-glucopyranose 6-phosphate(1-) ⇌ NH4(+) + beta-D-fructofuranose 6-phosphate(2-)  (intracellular)
   Genes: Sbal223_1843 or Sbal223_3210 or Sbal223_4305
   KEGG R00765

14. alpha-D-Glucose 6-phosphate ketol-isomerase, EC 5.3.1.9
   beta-D-fructofuranose 6-phosphate(2-) ⇌ alpha-D-glucose 6-phosphate(2-)  (intracellular)
   Genes: Sbal223_3246 or MetaCyc_GJ6Y_3350_MONOMER
   KEGG R02740

15. Protein-N(pai)-phosphohistidine:sugar N(pai)-phosphotransferase, EC 2.7.1.69
   2 H(+) + alpha-D-glucose 6-phosphate(2-) + Protein histidine ⇌ D-glucopyranose + Protein N(pi)-phospho-L-histidine  (intracellular)
   Genes: Sbal223_1996 or Sbal223_2908
   KEGG R02738

16. Protein-N(pai)-phosphohistidine:sugar N(pai)-phosphotransferase, EC 2.7.1.69
   2 H(+) + N-acetyl-beta-muramate 6-phosphate + Protein histidine ⇌ N-acetylmuramate + Protein N(pi)-phospho-L-histidine  (intracellular)
   Genes: Sbal223_1996
   KEGG R08559

17. ATP:alpha-D-glucose 6-phosphotransferase, EC 2.7.1.1, 2.7.1.2
   H(+) + alpha-D-glucose 6-phosphate(2-) + ADP ⇌ ATP + alpha-D-glucose  (intracellular)
   Genes: Sbal223_2948
   KEGG R01786

18. Polyphosphate:D-glucose 6-phosphotransferase, EC 2.7.1.63
   an oligophosphate + alpha-D-glucose ⇌ an oligophosphate + alpha-D-glucose 6-phosphate(2-)  (intracellular)
   Genes: Sbal223_2948
   KEGG R02189

19. ATP:D-fructose 6-phosphotransferase, EC 2.7.1.1, 2.7.1.4
   H(+) + ADP + beta-D-fructofuranose 6-phosphate(2-) ⇌ beta-D-fructofuranose + ATP  (intracellular)
   Genes: Sbal223_0068 or Sbal223_2877 or Sbal223_3171 or MetaCyc_GJ6Y_2979_MONOMER or MetaCyc_GJ6Y_3275_MONOMER
   KEGG R00760, R00867

20. UTP:alpha-D-galactose-1-phosphate uridylyltransferase, EC 2.7.7.10
   H(+) + diphosphate(3-) + UDP-alpha-D-galactose ⇌ H(+) + UTP (3-) + alpha-D-galactose 1-phosphate(2-)  (intracellular)
   Genes: Sbal223_1072
   KEGG R00502

21. ATP:D-galactose 1-phosphotransferase, EC 2.7.1.6
   H(+) + alpha-D-galactose 1-phosphate(2-) + ADP ⇌ ATP + D-galactopyranose  (intracellular)
   Genes: Sbal223_0657 or Sbal223_1073
   KEGG R01092

22. UDP-glucuronate 4-epimerase, EC 5.1.3.6
   UDP-alpha-D-galacturonate ⇌ UDP-alpha-D-glucuronate(3-)  (intracellular)
   Genes: Sbal223_4274
   KEGG R01385

23. UDP-glucose:NAD+ 6-oxidoreductase, EC 1.1.1.22
   H2O + UDP-D-glucose(2-) + 2 NAD(+) ⇌ 3 H(+) + 2 NADH(2-) + UDP-alpha-D-glucuronate(3-)  (intracellular)
   Genes: Sbal223_4273
   KEGG R00286

24. UDP-N-acetylmuramate:NADP+ oxidoreductase, EC 1.1.1.158
   H(+) + NADH(2-) + UDP-N-acetyl-3-O-(1-carboxylatovinyl)-alpha-D-glucosamine ⇌ UDP-N-acetyl-alpha-D-muramate + NAD(+)  (intracellular)
   Genes: Sbal223_4073
   KEGG R03191

25. UDP-N-acetylmuramate:NADP+ oxidoreductase, EC 1.1.1.158
   H(+) + UDP-N-acetyl-3-O-(1-carboxylatovinyl)-alpha-D-glucosamine + NADPH ⇌ NADP(+) + UDP-N-acetyl-alpha-D-muramate  (intracellular)
   Genes: Sbal223_4073 or MetaCyc_GJ6Y_4200_MONOMER
   KEGG R03192

26. Phosphoenolpyruvate:UDP-N-acetyl-D-glucosamine 1-carboxyvinyl-transferase, EC 2.5.1.7
   UDP-N-acetyl-alpha-D-glucosamine(2-) + phosphoenolpyruvate ⇌ UDP-N-acetyl-3-O-(1-carboxylatovinyl)-alpha-D-glucosamine + phosphate  (intracellular)
   Genes: Sbal223_0719 or MetaCyc_GJ6Y_737_MONOMER
   KEGG R00660

27. phosphoenolpyruvate:N-acetyl-D-mannosamine C-(1-carboxyvinyl)transferase (phosphate-hydrolysing, 2-carboxy-2-oxoethyl-forming), EC 2.5.1.56, 4.1.3.19
   H2O + N-acetyl-alpha-D-mannosamine + phosphoenolpyruvate ⇌ N-acetylneuraminate + phosphate  (intracellular)
   Genes: Sbal223_1405
   KEGG R01804

28. chitobiose N-acetylglucosaminohydrolase, EC 3.2.1.52
   N,N'-diacetylchitobiose + H2O ⇌ 2 N-acetyl-D-glucosamine  (intracellular)
   Genes: Sbal223_1943 or Sbal223_2949 or Sbal223_3212 or MetaCyc_GJ6Y_2020_MONOMER or MetaCyc_GJ6Y_3051_MONOMER or MetaCyc_GJ6Y_3316_MONOMER
   KEGG R00022, R06141

29. D-Mannitol:NAD+ 2-oxidoreductase, EC 3.2.1.14
   H2O + chitin ⇌ N-acetyl-D-glucosamine + chitin  (intracellular)
   Genes: Sbal223_1284 or Sbal223_1860
   KEGG R01206, R06081

30. [1,4-(N-Acetyl-beta-D-glucosaminyl)]n glycanohydrolase, EC 3.2.1.14
   H2O + chitin ⇌ N-acetyl-D-glucosaminide + chitin  (intracellular)
   Genes: Sbal223_1284 or Sbal223_1860
   KEGG R02334, R06082

31. UDP-N-acetylglucosamine hydro-lyase (inverting; UDP-2-acetamido-2,6-dideoxy-beta-L-arabino-hexos-4-ulose-forming), EC 4.2.1.115
   UDP-N-acetyl-alpha-D-glucosamine(2-) ⇌ UDP-2-acetamido-2,6-dideoxy-beta-L-arabino-hex-4-ulose + H2O  (intracellular)
   Genes: Sbal223_1396
   KEGG R09697

32. phosphoenolpyruvate:N-acetyl-D-mannosamine-6-phosphate C-(1-carboxyvinyl)transferase (phosphate-hydrolysing, 2-carboxy-2-oxoethyl-forming), EC 2.5.1.56, 2.5.1.57
   N-acetyl-D-mannosamine-6-phosphate + H2O + phosphoenolpyruvate ⇌ N-acetylneuraminate-9-phosphate + phosphate  (intracellular)
   Genes: Sbal223_1405
   KEGG R04435

33. UDP-N-acetyl-D-glucosamine 2-epimerase, EC 5.1.3.14
   UDP-N-acetyl-alpha-D-glucosamine(2-) ⇌ UDP-N-acetyl-alpha-D-mannosamine  (intracellular)
   Genes: MetaCyc_GJ6Y_1525_MONOMER
   KEGG R00420

34. N-acetylmuramate 6-phosphate hydro-lyase (N-acetyl-D-glucosamine 6-phosphate forming), EC 4.2.1.126
   (R)-lactate + N-acetyl-D-glucosamine 6-phosphate ⇌ N-acetyl-beta-muramate 6-phosphate + H2O  (intracellular)
   KEGG R08555

Genes: Sbal223_1996, Sbal223_2908, Sbal223_3246, MetaCyc_GJ6Y_3350_MONOMER, Sbal223_2238, MetaCyc_GJ6Y_2321_MONOMER, MetaCyc_GJ6Y_2891_MONOMER, Sbal223_2948, Sbal223_2869, MetaCyc_GJ6Y_2971_MONOMER, Sbal223_4273, Sbal223_0068, Sbal223_2877, Sbal223_3171, MetaCyc_GJ6Y_2979_MONOMER, MetaCyc_GJ6Y_3275_MONOMER, Sbal223_2789, Sbal223_1075, Sbal223_2870, MetaCyc_GJ6Y_1098_MONOMER, MetaCyc_GJ6Y_2972_MONOMER, Sbal223_1072, MetaCyc_GJ6Y_1095_MONOMER, Sbal223_0657, Sbal223_1073, Sbal223_3210, Sbal223_4305, Sbal223_1843, MetaCyc_GJ6Y_4441_MONOMER, MetaCyc_GJ6Y_3314_MONOMER, Sbal223_4274, Sbal223_3024, MetaCyc_GJ6Y_3126_MONOMER, Sbal223_4308, MetaCyc_GJ6Y_4444_MONOMER, Sbal223_3209, MetaCyc_GJ6Y_3313_MONOMER, Sbal223_1123, Sbal223_1487, MetaCyc_GJ6Y_1153_MONOMER, MetaCyc_GJ6Y_1530_MONOMER, Sbal223_0719, MetaCyc_GJ6Y_737_MONOMER, Sbal223_4073, MetaCyc_GJ6Y_4200_MONOMER, Sbal223_1405, Sbal223_1943, Sbal223_2949, Sbal223_3212, MetaCyc_GJ6Y_2020_MONOMER, MetaCyc_GJ6Y_3051_MONOMER, MetaCyc_GJ6Y_3316_MONOMER, Sbal223_1284, Sbal223_1860, Sbal223_1396, MetaCyc_GJ6Y_1525_MONOMER

Subsystem: Amino sugar and nucleotide sugar metabolism